One subsystem of KBase model GCF_000008985.1, a genome-scale metabolic model of Francisella tularensis subsp. tularensis SCHU S4: 3 reactions and 4 genes.
The model file names no subsystems; reactions are grouped by the subsystem or pathway that their identifiers have in BiGG, VMH, KEGG or MetaCyc, so a group may be only a fragment of its pathway.

reaction | equation | compartment | EC | gene rule | PMID
UDPglucose 4-epimerase | UDP-glucose <=> UDP-galactose | cytosol | 5.1.3.2 | FTT_0791 and FTT_1462c | -
UTP:alpha-D-galactose-1-phosphate uridylyltransferase | UTP + D-Galactose 1-phosphate <=> PPi + UDP-galactose | cytosol | 2.7.7.10 | FTT_1475 | -
ATP:D-galactose 1-phosphotransferase | ATP + Galactose <=> ADP + H+ + D-Galactose 1-phosphate | cytosol | 2.7.1.6 | FTT_1476 | -

Subsystem: Galactose metabolism